Alternate Carbon Metabolism in Clostridium tyrobutyricum
Subsystem of KBase model GCF_001642655.1, a genome-scale metabolic model of Clostridium tyrobutyricum. It holds 5 reactions and 4 genes.
The model file names no subsystems; reactions are grouped by the subsystem or pathway that their identifiers have in BiGG, VMH, KEGG or MetaCyc, so a group may be only a fragment of its pathway.

1. D-Mannitol-1-phosphate:NAD+ 5-oxidoreductase (rxn00546_c0), EC 1.1.1.17
   NAD + D-mannitol-1-phosphate ⇌ NADH + H+ + D-fructose-6-phosphate  (cytosol)
   Genes: CTK_RS02605

2. Glycolate oxidase (rxn08655_c0)
   Glycolate + Ubiquinone-8 ⇌ Glyoxalate + Ubiquinol-8  (cytosol)
   Genes: CTK_RS06580 and CTK_RS07560

3. Glycolate oxidase (rxn08656_c0)
   Glycolate + Menaquinone 8 → Glyoxalate + Menaquinol 8  (cytosol)
   Genes: CTK_RS06580 and CTK_RS07560

4. Glycolate oxidase (rxn08657_c0)
   Glycolate + 2-Demethylmenaquinone 8 → Glyoxalate + 2-Demethylmenaquinol 8  (cytosol)
   Genes: CTK_RS06580 and CTK_RS07560

5. Amylomaltase (maltohexaose) (rxn08129_c0), EC 2.4.1.25
   Maltose + Maltohexaose ⇌ D-Glucose + Maltoheptaose  (cytosol)
   Genes: malQ

Genes: CTK_RS02605, CTK_RS06580, CTK_RS07560, malQ